# Biosynthesis of cofactors - Bacteroidales bacterium CF
KEGG pathway bacc01240
Organism: Bacteroidales bacterium CF (Prokaryotes > Bacteria > Bacteroidota > unclassified Bacteroidales)
Derived from the reference map by orthology, which does not show that the pathway is active here.
Class: Pathway map

Tetrahydrofolate biosynthesis, GTP => THF (module M00126, complete in this genome)
(1) GTP => Formamidopyrimidine nucleoside triphosphate. GTP + H2O <=> Formamidopyrimidine nucleoside triphosphate (R00428, EC 3.5.4.16). Catalysed by GTP cyclohydrolase IA: folE (BRDCF_p521).
(2) Formamidopyrimidine nucleoside triphosphate => 2,5-Diaminopyrimidine nucleoside triphosphate. Formamidopyrimidine nucleoside triphosphate + H2O <=> 2,5-Diaminopyrimidine nucleoside triphosphate + Formate (R05046, EC 3.5.4.16). Catalysed by GTP cyclohydrolase IA: folE.
(3) 2,5-Diaminopyrimidine nucleoside triphosphate <=> 2,5-Diamino-6-(5'-triphosphoryl-3',4'-trihydroxy-2'-oxopentyl)-amino-4-oxopyrimidine (R05048, EC 3.5.4.16). Catalysed by GTP cyclohydrolase IA: folE.
(4) 2,5-Diamino-6-(5'-triphosphoryl-3',4'-trihydroxy-2'-oxopentyl)-amino-4-oxopyrimidine => 7,8-Dihydroneopterin 3'-triphosphate. 7,8-Dihydroneopterin 3'-triphosphate + H2O <=> 2,5-Diamino-6-(5'-triphosphoryl-3',4'-trihydroxy-2'-oxopentyl)-amino-4-oxopyrimidine (R04639, EC 3.5.4.16). Catalysed by GTP cyclohydrolase IA: folE.
(5) 7,8-Dihydroneopterin 3'-triphosphate => Dihydroneopterin phosphate. Reaction R04638. No gene is listed for this step.
(6) Dihydroneopterin phosphate => 7,8-Dihydroneopterin. Reaction R04621. No gene is listed for this step.
- Alternative to steps 5-6: 7,8-Dihydroneopterin 3'-triphosphate => 7,8-Dihydroneopterin. 7,8-Dihydroneopterin 3'-triphosphate + 3 H2O <=> 7,8-Dihydroneopterin + 3 Orthophosphate (R04620, EC 3.1.3.1). Catalysed by alkaline phosphatase: phoA (BRDCF_p486).
(7) 7,8-Dihydroneopterin => 6-(Hydroxymethyl)-7,8-dihydropterin. 7,8-Dihydroneopterin <=> Glycolaldehyde + 6-(Hydroxymethyl)-7,8-dihydropterin (R03504, EC 4.1.2.25). Catalysed by 7,8-dihydroneopterin aldolase/epimerase/oxygenase: folB (BRDCF_p1266).
(8) 6-(Hydroxymethyl)-7,8-dihydropterin => 6-Hydroxymethyl-7,8-dihydropterin diphosphate. ATP + 6-(Hydroxymethyl)-7,8-dihydropterin <=> AMP + 6-Hydroxymethyl-7,8-dihydropterin diphosphate (R03503, EC 2.7.6.3). Catalysed by 2-amino-4-hydroxy-6-hydroxymethyldihydropteridine diphosphokinase: folK (BRDCF_p2302).
(9) From the product of step 7: 6-(Hydroxymethyl)-7,8-dihydropterin => Dihydropteroate. 6-(Hydroxymethyl)-7,8-dihydropterin + 4-Aminobenzoate <=> Dihydropteroate + H2O (R03066, EC 2.5.1.15). Catalysed by dihydropteroate synthase: folP (BRDCF_p722).
(10) From the product of step 8: 6-Hydroxymethyl-7,8-dihydropterin diphosphate => Dihydropteroate. 6-Hydroxymethyl-7,8-dihydropterin diphosphate + 4-Aminobenzoate <=> Diphosphate + Dihydropteroate (R03067, EC 2.5.1.15). Catalysed by dihydropteroate synthase: folP.
(11) Dihydropteroate => Dihydrofolate. ATP + Dihydropteroate + L-Glutamate <=> ADP + Orthophosphate + Dihydrofolate (R02237, EC 6.3.2.12, 6.3.2.17). Catalysed by dihydrofolate synthase / folylpolyglutamate synthase: folC (BRDCF_p864).
(12) Dihydrofolate <=> Tetrahydrofolate. Tetrahydrofolate + NAD+ <=> Dihydrofolate + NADH + H+ (R00936, EC 1.5.1.3). Catalysed by dihydrofolate reductase: dfrA (BRDCF_p44). Alternatively: Tetrahydrofolate + NADP+ <=> Dihydrofolate + NADPH + H+ (R00939, EC 1.5.1.3). Catalysed by dihydrofolate reductase: dfrA.

De novo pyrimidine biosynthesis, glutamine (+ PRPP) => UMP (module M00051, complete in this genome)
(1) L-Glutamine => Carbamoyl phosphate. 2 ATP + L-Glutamine + HCO3- + H2O <=> 2 ADP + Orthophosphate + L-Glutamate + Carbamoyl phosphate (R00575, EC 6.3.5.5). Catalysed by carbamoyl-phosphate synthase large subunit: carB (BRDCF_p1055); carbamoyl-phosphate synthase small subunit: carA (BRDCF_p1054).
(2) Carbamoyl phosphate => N-Carbamoyl-L-aspartate. Carbamoyl phosphate + L-Aspartate <=> Orthophosphate + N-Carbamoyl-L-aspartate (R01397, EC 2.1.3.2). Catalysed by aspartate carbamoyltransferase catalytic subunit: pyrB (BRDCF_p464); aspartate carbamoyltransferase regulatory subunit: pyrI (BRDCF_p463).
(3) N-Carbamoyl-L-aspartate => (S)-Dihydroorotate. (S)-Dihydroorotate + H2O <=> N-Carbamoyl-L-aspartate (R01993, EC 3.5.2.3). Catalysed by dihydroorotase: allB (BRDCF_p969).
(4) (S)-Dihydroorotate => Orotate. (S)-Dihydroorotate + Fumarate <=> Orotate + Succinate (R01867, EC 1.3.98.1). Catalysed by dihydroorotate dehydrogenase (fumarate): BRDCF_p2298. Alternatively: (S)-Dihydroorotate + Quinone <=> Orotate + Hydroquinone (R01868, EC 1.3.5.2). Catalysed by dihydroorotate dehydrogenase: pyrD (BRDCF_p1083).
(5) Orotate + 5-Phospho-alpha-D-ribose 1-diphosphate => Orotidine 5'-phosphate. Orotidine 5'-phosphate + Diphosphate <=> Orotate + 5-Phospho-alpha-D-ribose 1-diphosphate (R01870, EC 2.4.2.10). Catalysed by orotate phosphoribosyltransferase: pyrE (BRDCF_p1443).
(6) Orotidine 5'-phosphate => UMP. Orotidine 5'-phosphate <=> UMP + CO2 (R00965, EC 4.1.1.23). Catalysed by orotidine-5'-phosphate decarboxylase: pyrF (BRDCF_p1391).

Menaquinone biosynthesis, futalosine pathway (module M00930, complete in this genome)
(1) Chorismate => 3-[(1-Carboxyvinyl)oxy]benzoate. Chorismate <=> 3-[(1-Carboxyvinyl)oxy]benzoate + H2O (R10666, EC 4.2.1.151). Catalysed by chorismate dehydratase: BRDCF_p1297.
(2) 3-[(1-Carboxyvinyl)oxy]benzoate => 6-Amino-6-deoxyfutalosine. S-Adenosyl-L-methionine + 3-[(1-Carboxyvinyl)oxy]benzoate + H2O <=> 6-Amino-6-deoxyfutalosine + L-Methionine + HCO3- (R10667, EC 2.5.1.120). Catalysed by aminodeoxyfutalosine synthase: cofH (BRDCF_p1368).
(3) 6-Amino-6-deoxyfutalosine => Futalosine. 6-Amino-6-deoxyfutalosine + H2O <=> Futalosine + Ammonia (R10695, EC 3.5.4.40). Catalysed by aminodeoxyfutalosine deaminase: BRDCF_p1332.
(4) Futalosine => Dehypoxanthine futalosine. Futalosine + H2O <=> Dehypoxanthine futalosine + Hypoxanthine (R08587, EC 3.2.2.26). Catalysed by futalosine hydrolase: BRDCF_p520.
(5) Dehypoxanthine futalosine => Cyclic dehypoxanthine futalosine. Dehypoxanthine futalosine + S-Adenosyl-L-methionine <=> Cyclic dehypoxanthine futalosine + 5'-Deoxyadenosine + L-Methionine (R08588, EC 1.21.98.1). Catalysed by cyclic dehypoxanthinyl futalosine synthase: cofH1 (BRDCF_p917).
(6) Cyclic dehypoxanthine futalosine => 1,4-Dihydroxy-6-naphthoate. Cyclic dehypoxanthine futalosine <=> 1,4-Dihydroxy-6-naphthoate + Glycerone (R08589, EC 4.1.99.29). Catalysed by 5,8-dihydroxy-2-naphthoate synthase: BRDCF_p519.

NAD biosynthesis, aspartate => quinolinate => NAD (module M00115, complete in this genome)
(1) L-Aspartate => Iminoaspartate. L-Aspartate + Oxygen <=> Iminoaspartate + Hydrogen peroxide (R00481, EC 1.4.3.16). Catalysed by L-aspartate oxidase: nadB (BRDCF_p363).
(2) Iminoaspartate => Quinolinate. Quinolinate + 2 H2O + Orthophosphate <=> Iminoaspartate + Glycerone phosphate (R04292, EC 2.5.1.72). Catalysed by quinolinate synthase: nadA (BRDCF_p361).
(3) Quinolinate => Nicotinate D-ribonucleotide. Nicotinate D-ribonucleotide + Diphosphate + CO2 <=> Quinolinate + 5-Phospho-alpha-D-ribose 1-diphosphate (R03348, EC 2.4.2.19). Catalysed by nicotinate-nucleotide pyrophosphorylase (carboxylating): nadC (BRDCF_p362).
(4) Nicotinate D-ribonucleotide => Deamino-NAD+. ATP + Nicotinate D-ribonucleotide <=> Diphosphate + Deamino-NAD+ (R03005, EC 2.7.7.18). Catalysed by nicotinate-nucleotide adenylyltransferase: nadD (BRDCF_p806).
(5) Deamino-NAD+ => NAD+. ATP + Deamino-NAD+ + L-Glutamine + H2O <=> AMP + Diphosphate + NAD+ + L-Glutamate (R00257, EC 6.3.5.1). Catalysed by NAD+ synthase (glutamine-hydrolysing): nadE (BRDCF_p574).

Coenzyme A biosynthesis, pantothenate => CoA (module M00120, complete in this genome)
(1) Pantothenate => D-4'-Phosphopantothenate. ATP + Pantothenate <=> ADP + D-4'-Phosphopantothenate (R03018, EC 2.7.1.33). Catalysed by type III pantothenate kinase: coaX (BRDCF_p16); type II pantothenate kinase: coaW (BRDCF_p1896).
(2) D-4'-Phosphopantothenate => (R)-4'-Phosphopantothenoyl-L-cysteine. CTP + D-4'-Phosphopantothenate + L-Cysteine <=> CMP + Diphosphate + (R)-4'-Phosphopantothenoyl-L-cysteine (R04231, EC 6.3.2.5). Catalysed by phosphopantothenoylcysteine decarboxylase / phosphopantothenate---cysteine ligase: coaBC (BRDCF_p1572).
(3) (R)-4'-Phosphopantothenoyl-L-cysteine => Pantetheine 4'-phosphate. (R)-4'-Phosphopantothenoyl-L-cysteine <=> Pantetheine 4'-phosphate + CO2 (R03269, EC 4.1.1.36). Catalysed by phosphopantothenoylcysteine decarboxylase / phosphopantothenate---cysteine ligase: coaBC.
(4) Pantetheine 4'-phosphate => Dephospho-CoA. ATP + Pantetheine 4'-phosphate <=> Diphosphate + Dephospho-CoA (R03035, EC 2.7.7.3). Catalysed by pantetheine-phosphate adenylyltransferase: coaD (BRDCF_p903).
(5) Dephospho-CoA => CoA. ATP + Dephospho-CoA <=> ADP + CoA (R00130, EC 2.7.1.24). Catalysed by dephospho-CoA kinase: coaE (BRDCF_p1311).

Pimeloyl-ACP biosynthesis, BioC-BioH pathway, malonyl-ACP => pimeloyl-ACP (module M00572, partly present)
(1) Malonyl-[acyl-carrier protein] => Malonyl-[acp] methyl ester. Reaction R09543. No gene is listed for this step.
(2) Malonyl-[acp] methyl ester => 3-Ketoglutaryl-[acp] methyl ester. Malonyl-[acp] methyl ester + Malonyl-[acyl-carrier protein] <=> 3-Ketoglutaryl-[acp] methyl ester + CO2 + Acyl-carrier protein (R10115, EC 2.3.1.179, 2.3.1.41). Catalysed by 3-oxoacyl-[acyl-carrier-protein] synthase I: fabB (BRDCF_p1257); 3-oxoacyl-[acyl-carrier-protein] synthase II: BRDCF_p1789, fabF (BRDCF_p407).
(3) 3-Ketoglutaryl-[acp] methyl ester => 3-Hydroxyglutaryl-[acp] methyl ester. 3-Ketoglutaryl-[acp] methyl ester + NADPH + H+ <=> 3-Hydroxyglutaryl-[acp] methyl ester + NADP+ (R10116, EC 1.1.1.100). Catalysed by 3-oxoacyl-[acyl-carrier protein] reductase: fabG (BRDCF_p1258), BRDCF_p1307.
(4) 3-Hydroxyglutaryl-[acp] methyl ester => Enoylglutaryl-[acp] methyl ester. 3-Hydroxyglutaryl-[acp] methyl ester <=> Enoylglutaryl-[acp] methyl ester + H2O (R10117, EC 4.2.1.59). Catalysed by 3-hydroxyacyl-[acyl-carrier-protein] dehydratase: BRDCF_p1245.
(5) Enoylglutaryl-[acp] methyl ester => Glutaryl-[acp] methyl ester. Enoylglutaryl-[acp] methyl ester + NADPH + H+ <=> Glutaryl-[acp] methyl ester + NADP+ (R10118, EC 1.3.1.10). Catalysed by enoyl-[acyl-carrier protein] reductase I: fabI2 (BRDCF_p1423).
(6) Glutaryl-[acp] methyl ester => 3-Ketopimeloyl-[acp] methyl ester. Glutaryl-[acp] methyl ester + Malonyl-[acyl-carrier protein] <=> 3-Ketopimeloyl-[acp] methyl ester + CO2 + Acyl-carrier protein (R10119, EC 2.3.1.179, 2.3.1.41). Catalysed by 3-oxoacyl-[acyl-carrier-protein] synthase I: fabB; 3-oxoacyl-[acyl-carrier-protein] synthase II: BRDCF_p1789, fabF.
(7) 3-Ketopimeloyl-[acp] methyl ester => 3-Hydroxypimeloyl-[acp] methyl ester. 3-Ketopimeloyl-[acp] methyl ester + NADPH + H+ <=> 3-Hydroxypimeloyl-[acp] methyl ester + NADP+ (R10120, EC 1.1.1.100). Catalysed by 3-oxoacyl-[acyl-carrier protein] reductase: fabG, BRDCF_p1307.
(8) 3-Hydroxypimeloyl-[acp] methyl ester => Enoylpimeloyl-[acp] methyl ester. 3-Hydroxypimeloyl-[acp] methyl ester <=> Enoylpimeloyl-[acp] methyl ester + H2O (R10121, EC 4.2.1.59). Catalysed by 3-hydroxyacyl-[acyl-carrier-protein] dehydratase: BRDCF_p1245.
(9) Enoylpimeloyl-[acp] methyl ester => Pimeloyl-[acyl-carrier protein] methyl ester. Enoylpimeloyl-[acp] methyl ester + NADPH + H+ <=> Pimeloyl-[acyl-carrier protein] methyl ester + NADP+ (R10122, EC 1.3.1.10). Catalysed by enoyl-[acyl-carrier protein] reductase I: fabI2.
(10) Pimeloyl-[acyl-carrier protein] methyl ester => Pimeloyl-[acyl-carrier protein]. Reaction R09725. No gene is listed for this step.

Pantothenate biosynthesis, valine/L-aspartate => pantothenate (module M00119, partly present)
(1) L-Valine <=> 3-Methyl-2-oxobutanoic acid. L-Valine + 2-Oxoglutarate <=> 3-Methyl-2-oxobutanoic acid + L-Glutamate (R01214, EC 2.6.1.42). Catalysed by branched-chain amino acid aminotransferase: ilvE (BRDCF_p651).
(2) 3-Methyl-2-oxobutanoic acid => 2-Dehydropantoate. 5,10-Methylenetetrahydrofolate + 3-Methyl-2-oxobutanoic acid + H2O <=> Tetrahydrofolate + 2-Dehydropantoate (R01226, EC 2.1.2.11). Catalysed by 3-methyl-2-oxobutanoate hydroxymethyltransferase: panB (BRDCF_p804).
(3) 2-Dehydropantoate => (R)-Pantoate. Reaction R02472. No gene is listed for this step.
(4) New starting compound: L-Aspartate => beta-Alanine. L-Aspartate <=> beta-Alanine + CO2 (R00489, EC 4.1.1.11). Catalysed by aspartate 1-decarboxylase: panD (BRDCF_p196).
(5) (R)-Pantoate + beta-Alanine => Pantothenate. ATP + (R)-Pantoate + beta-Alanine <=> AMP + Diphosphate + Pantothenate (R02473, EC 6.3.2.1). Catalysed by pantoate--beta-alanine ligase: panC (BRDCF_p197).

Pyridoxal phosphate biosynthesis, erythrose-4P => pyridoxal-P (module M00124, partly present)
(1) D-Erythrose 4-phosphate <=> 4-Phospho-D-erythronate. Reaction R01825. No gene is listed for this step.
(2) 4-Phospho-D-erythronate <=> 2-Oxo-3-hydroxy-4-phosphobutanoate. 4-Phospho-D-erythronate + NAD+ <=> 2-Oxo-3-hydroxy-4-phosphobutanoate + NADH + H+ (R04210, EC 1.1.1.290). Catalysed by erythronate-4-phosphate dehydrogenase: pdxB (BRDCF_p1202).
(3) 2-Oxo-3-hydroxy-4-phosphobutanoate <=> O-Phospho-4-hydroxy-L-threonine. O-Phospho-4-hydroxy-L-threonine + 2-Oxoglutarate <=> 2-Oxo-3-hydroxy-4-phosphobutanoate + L-Glutamate (R05085, EC 2.6.1.52). Catalysed by phosphoserine aminotransferase: serC (BRDCF_p462).
(4) O-Phospho-4-hydroxy-L-threonine => 2-Amino-3-oxo-4-phosphonooxybutyrate. Reaction R05681. No gene is listed for this step.
(5) 2-Amino-3-oxo-4-phosphonooxybutyrate => 3-Amino-2-oxopropyl phosphate. Reaction R07406. No gene is listed for this step.
(6) 3-Amino-2-oxopropyl phosphate => Pyridoxine phosphate. 3-Amino-2-oxopropyl phosphate + 1-Deoxy-D-xylulose 5-phosphate <=> Pyridoxine phosphate + Orthophosphate + 2 H2O (R05838, EC 2.6.99.2). Catalysed by pyridoxine 5-phosphate synthase: pdxJ (BRDCF_p1560).
(7) Pyridoxine phosphate => Pyridoxal phosphate. Pyridoxine phosphate + Oxygen <=> Hydrogen peroxide + Pyridoxal phosphate (R00278, EC 1.4.3.5). Catalysed by pyridoxamine 5'-phosphate oxidase: pdxH (BRDCF_p1856).

Adenine ribonucleotide biosynthesis, IMP => ADP,ATP (module M00049, partly present)
(1) IMP => N6-(1,2-Dicarboxyethyl)-AMP. GTP + IMP + L-Aspartate <=> GDP + Orthophosphate + N6-(1,2-Dicarboxyethyl)-AMP (R01135, EC 6.3.4.4). Catalysed by adenylosuccinate synthase: purA (BRDCF_p1529).
(2) N6-(1,2-Dicarboxyethyl)-AMP => AMP. N6-(1,2-Dicarboxyethyl)-AMP <=> Fumarate + AMP (R01083, EC 4.3.2.2). Catalysed by adenylosuccinate lyase: purB (BRDCF_p721).
(3) AMP => ADP. ATP + AMP <=> 2 ADP (R00127, EC 2.7.4.3). Catalysed by adenylate kinase: adk (BRDCF_p557).
(4) ADP => ATP. Reaction R00331. No gene is listed for this step.

Pyrimidine ribonucleotide biosynthesis, UMP => UDP/UTP,CDP/CTP (module M00052, partly present)
(1) UMP <=> UDP. ATP + UMP <=> ADP + UDP (R00158, EC 2.7.4.22). Catalysed by uridylate kinase: pyrH (BRDCF_p111).
(2) UDP <=> UTP. Reaction R00156. No gene is listed for this step.
(3) UTP => CTP. ATP + UTP + Ammonia <=> ADP + Orthophosphate + CTP (R00571, EC 6.3.4.2). Catalysed by CTP synthase: pyrG (BRDCF_p759). Alternatively: ATP + UTP + L-Glutamine + H2O <=> ADP + Orthophosphate + CTP + L-Glutamate (R00573, EC 6.3.4.2). Catalysed by CTP synthase: pyrG.
(4) CTP <=> CDP. Reaction R00570. No gene is listed for this step.

C1-unit interconversion, prokaryotes (module M00140, partly present)
(1) Tetrahydrofolate => 5,10-Methylenetetrahydrofolate. 5,10-Methylenetetrahydrofolate + Glycine + H2O <=> Tetrahydrofolate + L-Serine (R00945, EC 2.1.2.1). Catalysed by glycine hydroxymethyltransferase: glyA (BRDCF_p326).
(2) 5,10-Methylenetetrahydrofolate <=> 5,10-Methenyltetrahydrofolate. 5,10-Methylenetetrahydrofolate + NADP+ <=> 5,10-Methenyltetrahydrofolate + NADPH (R01220, EC 1.5.1.5). Catalysed by methylenetetrahydrofolate dehydrogenase (NADP+) / methenyltetrahydrofolate cyclohydrolase: folD (BRDCF_p1193).
(3) 5,10-Methenyltetrahydrofolate <=> 10-Formyltetrahydrofolate. 5,10-Methenyltetrahydrofolate + H2O <=> 10-Formyltetrahydrofolate + H+ (R01655, EC 3.5.4.9). Catalysed by methylenetetrahydrofolate dehydrogenase (NADP+) / methenyltetrahydrofolate cyclohydrolase: folD.
(4) 10-Formyltetrahydrofolate => Tetrahydrofolate. Reaction R00943. No gene is listed for this step.

Biotin biosynthesis, pimeloyl-ACP/CoA => biotin (module M00123, partly present)
(1) Pimeloyl-[acyl-carrier protein] => 8-Amino-7-oxononanoate. Pimeloyl-[acyl-carrier protein] + L-Alanine <=> 8-Amino-7-oxononanoate + Acyl-carrier protein + CO2 (R10124, EC 2.3.1.47). Catalysed by 8-amino-7-oxononanoate synthase: bioF (BRDCF_p1152).
(2) New starting compound: Pimeloyl-CoA => 8-Amino-7-oxononanoate. Pimeloyl-CoA + L-Alanine <=> 8-Amino-7-oxononanoate + CoA + CO2 (R03210, EC 2.3.1.47). Catalysed by 8-amino-7-oxononanoate synthase: bioF.
(3) 8-Amino-7-oxononanoate => 7,8-Diaminononanoate. Reaction R03231. No gene is listed for this step.
(4) 7,8-Diaminononanoate => Dethiobiotin. Reaction R03182. No gene is listed for this step.
(5) Dethiobiotin => Biotin. Dethiobiotin + Sulfur donor + 2 S-Adenosyl-L-methionine + 2 e- + 2 H+ <=> Biotin + 2 L-Methionine + 2 5'-Deoxyadenosine (R01078, EC 2.8.1.6). Catalysed by biotin synthase: bioB (BRDCF_p1848).

Further reactions
- (1R,6R)-6-Hydroxy-2-succinylcyclohexa-2,4-diene-1-carboxylate => 2-Succinylbenzoate. 2-Succinylbenzoate + H2O <=> (1R,6R)-6-Hydroxy-2-succinylcyclohexa-2,4-diene-1-carboxylate (R04031, EC 4.2.1.113). Catalysed by o-succinylbenzoate synthase: menC (BRDCF_p874).
- L-Glutamate => L-Glutamyl-tRNA(Glu). tRNA(Glu) + L-Glutamate + ATP <=> L-Glutamyl-tRNA(Glu) + Diphosphate + AMP (R05578, EC 6.1.1.17). Catalysed by glutamyl-tRNA synthetase: gltX (BRDCF_p691).
- Hydroxymethylbilane => Uroporphyrinogen III. Hydroxymethylbilane <=> Uroporphyrinogen III + H2O (R03165, EC 4.2.1.75). Catalysed by uroporphyrinogen-III synthase: BRDCF_p2172.
- Riboflavin => FMN. ATP + Riboflavin <=> ADP + FMN (R00549, EC 2.7.1.26). Catalysed by riboflavin kinase / FMN adenylyltransferase: ribC (BRDCF_p584).
- FMN => FAD. ATP + FMN <=> Diphosphate + FAD (R00161, EC 2.7.7.2). Catalysed by riboflavin kinase / FMN adenylyltransferase: ribC.
- L-Tyrosine => Iminoglycine. L-Tyrosine + S-Adenosyl-L-methionine + Reduced acceptor <=> Iminoglycine + 4-Cresol + 5'-Deoxyadenosine + L-Methionine + Acceptor (R10246, EC 4.1.99.19). Catalysed by 2-iminoacetate synthase: thiH (BRDCF_p1047).
- Thiamin monophosphate => Thiamin diphosphate. ATP + Thiamin monophosphate <=> ADP + Thiamin diphosphate (R00617, EC 2.7.4.16). Catalysed by thiamine-monophosphate kinase: thiL (BRDCF_p2205).
- Demethylmenaquinol => Menaquinol. Demethylmenaquinol + S-Adenosyl-L-methionine <=> Menaquinol + S-Adenosyl-L-homocysteine (R09736, EC 2.1.1.163). Catalysed by demethylmenaquinone methyltransferase / 2-methoxy-6-polyprenyl-1,4-benzoquinol methylase: ubiE (BRDCF_p835).
- 4-Hydroxybenzoate + all-trans-Polyprenyl diphosphate => 4-Hydroxy-3-polyprenylbenzoate. all-trans-Polyprenyl diphosphate + 4-Hydroxybenzoate <=> 4-Hydroxy-3-polyprenylbenzoate + Diphosphate (R05000, EC 2.5.1.39). Catalysed by 4-hydroxybenzoate polyprenyltransferase: ubiA (BRDCF_p777).
- 4-Hydroxy-3-polyprenylbenzoate => 2-Polyprenylphenol. 2-Polyprenylphenol + CO2 <=> 4-Hydroxy-3-polyprenylbenzoate (R04985, EC 4.1.1.98). Catalysed by 4-hydroxy-3-polyprenylbenzoate decarboxylase: BRDCF_p900; flavin prenyltransferase: ubiX (BRDCF_p1456).
- 2-Methoxy-6-all-trans-polyprenyl-1,4-benzoquinol => 5-Methoxy-2-methyl-3-(all-trans-polyprenyl)benzene-1,4-diol. S-Adenosyl-L-methionine + 2-Methoxy-6-all-trans-polyprenyl-1,4-benzoquinol <=> S-Adenosyl-L-homocysteine + 5-Methoxy-2-methyl-3-(all-trans-polyprenyl)benzene-1,4-diol (R09737, EC 2.1.1.201). Catalysed by demethylmenaquinone methyltransferase / 2-methoxy-6-polyprenyl-1,4-benzoquinol methylase: ubiE.
- Cob(II)yrinate a,c diamide => Adenosyl cobyrinate a,c diamide. 2 ATP + 2 Cob(II)yrinate a,c diamide + [Reduced NADPH---hemoprotein reductase] <=> 2 Triphosphate + 2 Adenosyl cobyrinate a,c diamide + [Oxidized NADPH---hemoprotein reductase] (R12184, EC 2.5.1.17). Catalysed by cob(I)alamin adenosyltransferase: yvqK (BRDCF_p517).
- N1-(5-Phospho-alpha-D-ribosyl)-5,6-dimethylbenzimidazole => alpha-Ribazole. N1-(5-Phospho-alpha-D-ribosyl)-5,6-dimethylbenzimidazole + H2O <=> alpha-Ribazole + Orthophosphate (R04594, EC 3.1.3.73). Catalysed by alpha-ribazole phosphatase: cobC (BRDCF_p2284).
- Adenosine-GDP-cobinamide + alpha-Ribazole => Cobamide coenzyme. Cobamide coenzyme + GMP <=> Adenosine-GDP-cobinamide + alpha-Ribazole (R05223, EC 2.7.8.26). Catalysed by adenosylcobinamide-GDP ribazoletransferase: cobS (BRDCF_p2283).
- D-Fructose 6-phosphate => D-Mannose 6-phosphate. D-Mannose 6-phosphate <=> D-Fructose 6-phosphate (R00772, EC 5.3.1.8). Catalysed by mannose-6-phosphate isomerase: BRDCF_p715.
- UDP-glucose => UDP-glucuronate. UDP-glucose + H2O + 2 NAD+ <=> UDP-glucuronate + 2 NADH + 2 H+ (R00286, EC 1.1.1.22). Catalysed by UDPglucose 6-dehydrogenase: tuaD (BRDCF_p1508).
- Thiamin monophosphate => Thiamine. Thiamin monophosphate + H2O <=> Thiamine + Orthophosphate (R02135, EC 3.1.3.1). Catalysed by alkaline phosphatase: phoA.
- Thiamine => Thiamin diphosphate. ATP + Thiamine <=> AMP + Thiamin diphosphate (R00619, EC 2.7.6.2). Catalysed by thiamine pyrophosphokinase: BRDCF_p1749.
- 3-Aminopropanal => beta-Alanine. 3-Aminopropanal + NAD+ + H2O <=> beta-Alanine + NADH + H+ (R00904, EC 1.2.1.3). Catalysed by aldehyde dehydrogenase (NAD+): ywdH (BRDCF_p1709).
- GTP => 7,8-Dihydroneopterin 3'-triphosphate. GTP + H2O <=> 7,8-Dihydroneopterin 3'-triphosphate + Formate (R00424, EC 3.5.4.16). Catalysed by GTP cyclohydrolase IA: folE.
- 7,8-Dihydroneopterin 3'-triphosphate => 6-Pyruvoyltetrahydropterin. 7,8-Dihydroneopterin 3'-triphosphate <=> 6-Pyruvoyltetrahydropterin + Triphosphate (R04286, EC 4.2.3.12). Catalysed by 6-pyruvoyltetrahydropterin/6-carboxytetrahydropterin synthase: queD (BRDCF_p1364).
- NAD+ => NADP+. ATP + NAD+ <=> ADP + NADP+ (R00104, EC 2.7.1.23). Catalysed by NAD+ kinase: ppnK (BRDCF_p1559).
- Dihydrofolate <=> Folate. Dihydrofolate + NAD+ <=> Folate + NADH + H+ (R02235, EC 1.5.1.3). Catalysed by dihydrofolate reductase: dfrA.
- Folate => Tetrahydrofolate. Tetrahydrofolate + 2 NAD+ <=> Folate + 2 NADH + 2 H+ (R00937, EC 1.5.1.3). Catalysed by dihydrofolate reductase: dfrA.
- Tetrahydrofolate <=> THF-L-glutamate. ATP + Tetrahydrofolate + L-Glutamate <=> ADP + Orthophosphate + THF-L-glutamate (R00942, EC 6.3.2.17). Catalysed by dihydrofolate synthase / folylpolyglutamate synthase: folC.
- Folate => Tetrahydrofolate. Tetrahydrofolate + 2 NADP+ <=> Folate + 2 NADPH + 2 H+ (R00940, EC 1.5.1.3). Catalysed by dihydrofolate reductase: dfrA.
- Dihydrofolate <=> Folate. Dihydrofolate + NADP+ <=> Folate + NADPH + H+ (R02236, EC 1.5.1.3). Catalysed by dihydrofolate reductase: dfrA.
- UDP-glucuronate <=> UDP-D-galacturonate (R01385, EC 5.1.3.6). Catalysed by UDP-glucuronate 4-epimerase: BRDCF_p631.
- Enzyme N6-(dihydrolipoyl)lysine <=> Enzyme N6-(lipoyl)lysine. Enzyme N6-(dihydrolipoyl)lysine + NAD+ <=> Enzyme N6-(lipoyl)lysine + NADH + H+ (R07618, EC 1.8.1.4). Catalysed by dihydrolipoyl dehydrogenase: bfmBC (BRDCF_p1909), lpd (BRDCF_p763).
- L-Methionine => S-Adenosyl-L-methionine. Orthophosphate + Diphosphate + S-Adenosyl-L-methionine <=> ATP + L-Methionine + H2O (R00177, EC 2.5.1.6). Catalysed by S-adenosylmethionine synthetase: metK (BRDCF_p2068).
- Cob(I)alamin => Cobamide coenzyme. ATP + Cob(I)alamin <=> Triphosphate + Cobamide coenzyme (R01492, EC 2.5.1.17). Catalysed by cob(I)alamin adenosyltransferase: yvqK.
- Octanoic acid => [Lipoyl-carrier protein E2]-N6-octanoyl-L-lysine. ATP + Octanoic acid + Lipoyl-carrier protein E2 <=> [Lipoyl-carrier protein E2]-N6-octanoyl-L-lysine + AMP + Diphosphate (R12429, EC 6.3.1.20). Catalysed by lipoate---protein ligase: lplJ (BRDCF_p554).
- 7,8-Dihydrobiopterin => Tetrahydrobiopterin. Tetrahydrobiopterin + NADP+ <=> 7,8-Dihydrobiopterin + NADPH + H+ (R11765, EC 1.5.1.3). Catalysed by dihydrofolate reductase: dfrA.
- THF-polyglutamate <=> THF-polyglutamate. ATP + THF-polyglutamate(n) + L-Glutamate <=> ADP + Orthophosphate + THF-polyglutamate(n+1) (R04241, EC 6.3.2.17). Catalysed by dihydrofolate synthase / folylpolyglutamate synthase: folC.

Modules complete in this genome
- Tetrahydrofolate biosynthesis, GTP => THF (M00126)
- De novo pyrimidine biosynthesis, glutamine (+ PRPP) => UMP (M00051)
- NAD biosynthesis, aspartate => quinolinate => NAD (M00115)
- Coenzyme A biosynthesis, pantothenate => CoA (M00120)
- Menaquinone biosynthesis, futalosine pathway (M00930)
